Transport [erm, gm] in Saccharomyces cerevisiae S288C
Subsystem of Model Exported from COBRA Toolbox (hongzhonglu/yeast_GEM_multi_omics_analysis), a genome-scale metabolic model of Saccharomyces cerevisiae S288C. It holds 33 reactions and 2 genes.

1. diglyceride (1-16:0, 2-16:1) transport, ER membrane-Golgi membrane (r_3789)
   diglyceride (1-16:0, 2-16:1) (s_2967) ⇌ diglyceride (1-16:0, 2-16:1) (s_2996)  (cytoplasm)

2. diglyceride (1-16:1, 2-16:1) transport, ER membrane-Golgi membrane (r_3790)
   diglyceride (1-16:1, 2-16:1) (s_2969) ⇌ diglyceride (1-16:1, 2-16:1) (s_3000)  (cytoplasm)

3. diglyceride (1-18:0, 2-16:1) transport, ER membrane-Golgi membrane (r_3791)
   diglyceride (1-18:0, 2-16:1) (s_2971) ⇌ diglyceride (1-18:0, 2-16:1) (s_3004)  (cytoplasm)

4. diglyceride (1-18:1, 2-16:1) transport, ER membrane-Golgi membrane (r_3792)
   diglyceride (1-18:1, 2-16:1) (s_2973) ⇌ diglyceride (1-18:1, 2-16:1) (s_3008)  (cytoplasm)

5. diglyceride (1-16:0, 2-18:1) transport, ER membrane-Golgi membrane (r_3793)
   diglyceride (1-16:0, 2-18:1) (s_2968) ⇌ diglyceride (1-16:0, 2-18:1) (s_2998)  (cytoplasm)

6. diglyceride (1-16:1, 2-18:1) transport, ER membrane-Golgi membrane (r_3794)
   diglyceride (1-16:1, 2-18:1) (s_2970) ⇌ diglyceride (1-16:1, 2-18:1) (s_3002)  (cytoplasm)

7. diglyceride (1-18:0, 2-18:1) transport, ER membrane-Golgi membrane (r_3795)
   diglyceride (1-18:0, 2-18:1) (s_2972) ⇌ diglyceride (1-18:0, 2-18:1) (s_3006)  (cytoplasm)

8. diglyceride (1-18:1, 2-18:1) transport, ER membrane-Golgi membrane (r_3796)
   diglyceride (1-18:1, 2-18:1) (s_2974) ⇌ diglyceride (1-18:1, 2-18:1) (s_3010)  (cytoplasm)

9. phosphatidate (1-16:0, 2-16:1) transport, ER membrane-Golgi membrane (r_3797)
   phosphatidate (1-16:0, 2-16:1) (s_2954) ⇌ phosphatidate (1-16:0, 2-16:1) (s_2993)  (cytoplasm)

10. phosphatidate (1-16:1, 2-16:1) transport, ER membrane-Golgi membrane (r_3798)
   phosphatidate (1-16:1, 2-16:1) (s_2956) ⇌ phosphatidate (1-16:1, 2-16:1) (s_2999)  (cytoplasm)

11. phosphatidate (1-18:0, 2-16:1) transport, ER membrane-Golgi membrane (r_3799)
   phosphatidate (1-18:0, 2-16:1) (s_2958) ⇌ phosphatidate (1-18:0, 2-16:1) (s_3003)  (cytoplasm)

12. phosphatidate (1-18:1, 2-16:1) transport, ER membrane-Golgi membrane (r_3800)
   phosphatidate (1-18:1, 2-16:1) (s_2960) ⇌ phosphatidate (1-18:1, 2-16:1) (s_3007)  (cytoplasm)

13. phosphatidate (1-16:0, 2-18:1) transport, ER membrane-Golgi membrane (r_3801)
   phosphatidate (1-16:0, 2-18:1) (s_2955) ⇌ phosphatidate (1-16:0, 2-18:1) (s_2997)  (cytoplasm)

14. phosphatidate (1-16:1, 2-18:1) transport, ER membrane-Golgi membrane (r_3802)
   phosphatidate (1-16:1, 2-18:1) (s_2957) ⇌ phosphatidate (1-16:1, 2-18:1) (s_3001)  (cytoplasm)

15. phosphatidate (1-18:0, 2-18:1) transport, ER membrane-Golgi membrane (r_3803)
   phosphatidate (1-18:0, 2-18:1) (s_2959) ⇌ phosphatidate (1-18:0, 2-18:1) (s_3005)  (cytoplasm)

16. phosphatidate (1-18:1, 2-18:1) transport, ER membrane-Golgi membrane (r_3804)
   phosphatidate (1-18:1, 2-18:1) (s_2961) ⇌ phosphatidate (1-18:1, 2-18:1) (s_3009)  (cytoplasm)

17. 1-phosphatidyl-1D-myo-inositol (1-16:0, 2-16:1) transport, ER membrane-Golgi membrane (r_3805)
   1-phosphatidyl-1D-myo-inositol (1-16:0, 2-16:1) (s_3118) ⇌ 1-phosphatidyl-1D-myo-inositol (1-16:0, 2-16:1) (s_3358)  (cytoplasm)

18. 1-phosphatidyl-1D-myo-inositol (1-16:1, 2-16:1) transport, ER membrane-Golgi membrane (r_3806)
   1-phosphatidyl-1D-myo-inositol (1-16:1, 2-16:1) (s_3119) ⇌ 1-phosphatidyl-1D-myo-inositol (1-16:1, 2-16:1) (s_3362)  (cytoplasm)

19. 1-phosphatidyl-1D-myo-inositol (1-18:0, 2-16:1) transport, ER membrane-Golgi membrane (r_3807)
   1-phosphatidyl-1D-myo-inositol (1-18:0, 2-16:1) (s_3120) ⇌ 1-phosphatidyl-1D-myo-inositol (1-18:0, 2-16:1) (s_3364)  (cytoplasm)

20. 1-phosphatidyl-1D-myo-inositol (1-18:1, 2-16:1) transport, ER membrane-Golgi membrane (r_3808)
   1-phosphatidyl-1D-myo-inositol (1-18:1, 2-16:1) (s_3121) ⇌ 1-phosphatidyl-1D-myo-inositol (1-18:1, 2-16:1) (s_3366)  (cytoplasm)

21. 1-phosphatidyl-1D-myo-inositol (1-16:0, 2-18:1) transport, ER membrane-Golgi membrane (r_3809)
   1-phosphatidyl-1D-myo-inositol (1-16:0, 2-18:1) (s_3122) ⇌ 1-phosphatidyl-1D-myo-inositol (1-16:0, 2-18:1) (s_3368)  (cytoplasm)

22. 1-phosphatidyl-1D-myo-inositol (1-16:1, 2-18:1) transport, ER membrane-Golgi membrane (r_3810)
   1-phosphatidyl-1D-myo-inositol (1-16:1, 2-18:1) (s_3123) ⇌ 1-phosphatidyl-1D-myo-inositol (1-16:1, 2-18:1) (s_3370)  (cytoplasm)

23. 1-phosphatidyl-1D-myo-inositol (1-18:0, 2-18:1) transport, ER membrane-Golgi membrane (r_3811)
   1-phosphatidyl-1D-myo-inositol (1-18:0, 2-18:1) (s_3124) ⇌ 1-phosphatidyl-1D-myo-inositol (1-18:0, 2-18:1) (s_3372)  (cytoplasm)

24. 1-phosphatidyl-1D-myo-inositol (1-18:1, 2-18:1) transport, ER membrane-Golgi membrane (r_3812)
   1-phosphatidyl-1D-myo-inositol (1-18:1, 2-18:1) (s_3125) ⇌ 1-phosphatidyl-1D-myo-inositol (1-18:1, 2-18:1) (s_3374)  (cytoplasm)

25. phosphatidyl-L-serine (1-16:0, 2-16:1) transport, ER membrane-Golgi membrane (r_3813)
   phosphatidyl-L-serine (1-16:0, 2-16:1) (s_3109) ⇌ phosphatidyl-L-serine (1-16:0, 2-16:1) (s_3145)  (cytoplasm)
   Genes: NEO1 [YIL048W] or DNF3 [YMR162C]

26. phosphatidyl-L-serine (1-16:1, 2-16:1) transport, ER membrane-Golgi membrane (r_3814)
   phosphatidyl-L-serine (1-16:1, 2-16:1) (s_3110) ⇌ phosphatidyl-L-serine (1-16:1, 2-16:1) (s_3149)  (cytoplasm)
   Genes: NEO1 [YIL048W] or DNF3 [YMR162C]

27. phosphatidyl-L-serine (1-18:0, 2-16:1) transport, ER membrane-Golgi membrane (r_3815)
   phosphatidyl-L-serine (1-18:0, 2-16:1) (s_3111) ⇌ phosphatidyl-L-serine (1-18:0, 2-16:1) (s_3151)  (cytoplasm)
   Genes: NEO1 [YIL048W] or DNF3 [YMR162C]

28. phosphatidyl-L-serine (1-18:1, 2-16:1) transport, ER membrane-Golgi membrane (r_3816)
   phosphatidyl-L-serine (1-18:1, 2-16:1) (s_3112) ⇌ phosphatidyl-L-serine (1-18:1, 2-16:1) (s_3153)  (cytoplasm)
   Genes: NEO1 [YIL048W] or DNF3 [YMR162C]

29. phosphatidyl-L-serine (1-16:0, 2-18:1) transport, ER membrane-Golgi membrane (r_3817)
   phosphatidyl-L-serine (1-16:0, 2-18:1) (s_3113) ⇌ phosphatidyl-L-serine (1-16:0, 2-18:1) (s_3155)  (cytoplasm)
   Genes: NEO1 [YIL048W] or DNF3 [YMR162C]

30. phosphatidyl-L-serine (1-16:1, 2-18:1) transport, ER membrane-Golgi membrane (r_3818)
   phosphatidyl-L-serine (1-16:1, 2-18:1) (s_3114) ⇌ phosphatidyl-L-serine (1-16:1, 2-18:1) (s_3157)  (cytoplasm)
   Genes: NEO1 [YIL048W] or DNF3 [YMR162C]

31. phosphatidyl-L-serine (1-18:0, 2-18:1) transport, ER membrane-Golgi membrane (r_3819)
   phosphatidyl-L-serine (1-18:0, 2-18:1) (s_3115) ⇌ phosphatidyl-L-serine (1-18:0, 2-18:1) (s_3159)  (cytoplasm)
   Genes: NEO1 [YIL048W] or DNF3 [YMR162C]

32. phosphatidyl-L-serine (1-18:1, 2-18:1) transport, ER membrane-Golgi membrane (r_3820)
   phosphatidyl-L-serine (1-18:1, 2-18:1) (s_3116) ⇌ phosphatidyl-L-serine (1-18:1, 2-18:1) (s_3161)  (cytoplasm)
   Genes: NEO1 [YIL048W] or DNF3 [YMR162C]

33. Probable phospholipid-transporting ATPase DNF3 (EC 3.6.3.1) (Aminophospholipid translocase) (APT) (Phospholipid translocase) (PLT) (r_4308)
   H2O + ATP + phospholipid → H+ + phosphate + phospholipid + ADP  (cytoplasm)
   Genes: DNF3 [YMR162C]
   Note: added after new annotation (PR #142)

Genes: NEO1, DNF3